One subsystem of v4.1.2 (Halion1/dFBA-Y.lipo), a genome-scale metabolic model of Yarrowia lipolytica: 7 reactions and 9 genes.

reaction | equation | compartment | EC | gene rule | PMID
GPI-anchor assembly, step 2 | 6-(N-acetyl-alpha-D-glucosaminyl)-1-phosphatidyl-1D-myo-inositol + H2O <=> 6-(alpha-D-glucosaminyl)-1-phosphatidyl-1D-myo-inositol + acetate + H+ | endoplasmic reticulum | 3.5.1.89 | YALI0E21934g | 10085243
acylation of GPI inositol at 2 position, GPI-anchor assembly, step 3 | 6-(alpha-D-glucosaminyl)-1-phosphatidyl-1D-myo-inositol + palmitoyl-CoA <=> 6-(alpha-D-glucosaminyl)-O-acyl-1-phosphatidyl-1D-myo-inositol + CoA | endoplasmic reticulum | 2.3.-.- | YALI0C23793g | 12714589
GPI-anchor assembly, step 5 | 6-(alpha-D-glucosaminyl)-O-acyl-1-phosphatidyl-1D-myo-inositol + dolichyl D-mannosyl phosphate <=> 6-O-[alpha-D-mannosyl-(1-4)-alpha-D-glucosaminyl]-O-acyl-1-phosphatidyl-1D-myo-inositol + dolichyl phosphate | endoplasmic reticulum | 2.4.1.- | YALI0E17391g and YALI0A20922g | 11102867
GPI-anchor assembly, step 6 | 6-O-[alpha-D-mannosyl-(1-4)-alpha-D-glucosaminyl]-O-acyl-1-phosphatidyl-1D-myo-inositol + phosphatidylethanolamine <=> 6-O-{2-O-[(2-aminoethyl)phosphoryl]-alpha-D-mannosyl-(1-4)-alpha-D-glucosaminyl}-O-acyl-1-phosphatidyl-1D-myo-inositol | endoplasmic reticulum | 2.-.-.- | YALI0F20570g | 11102867
GPI-anchor assembly, step 7 | dolichyl D-mannosyl phosphate + 6-O-{2-O-[(2-aminoethyl)phosphoryl]-alpha-D-mannosyl-(1-4)-alpha-D-glucosaminyl}-O-acyl-1-phosphatidyl-1D-myo-inositol <=> dolichyl phosphate + 6-O-{alpha-D-mannosyl-(1-6)-2-O-[(2-aminoethyl)phosphoryl]-alpha-D-mannosyl-(1-4)-alpha-D-glucosaminyl}-O-acyl-1-phosphatidyl-1D-myo-inositol | endoplasmic reticulum | 2.4.1.- | YALI0F11649g | 15623507
GPI-anchor assembly, step 8 | 6-O-{alpha-D-mannosyl-(1-6)-2-O-[(2-aminoethyl)phosphoryl]-alpha-D-mannosyl-(1-4)-alpha-D-glucosaminyl}-O-acyl-1-phosphatidyl-1D-myo-inositol + dolichyl D-mannosyl phosphate <=> 6-O-{alpha-D-mannosyl-(1-2)-alpha-D-mannosyl-(1-6)-2-O-[(2-aminoethyl)phosphoryl]-alpha-D-mannosyl-(1-4)-alpha-D-glucosaminyl}-O-acyl-1-phosphatidyl-1D-myo-inositol | endoplasmic reticulum | 2.4.1.- | YALI0D04202g | 11102867
GPI-anchor assembly, step 9 | 6-O-{alpha-D-mannosyl-(1-2)-alpha-D-mannosyl-(1-6)-2-O-[(2-aminoethyl)phosphoryl]-alpha-D-mannosyl-(1-4)-alpha-D-glucosaminyl}-O-acyl-1-phosphatidyl-1D-myo-inositol + phosphatidylethanolamine <=> 6-[6-(2-aminoethylphosphoryl)-alpha-mannosyl-(1-6)-2-(2-aminoethylphosphoryl)-alpha-mannosyl-(1-6)-alpha-2-(2-aminoethylphosphoryl)mannosyl-(1-4)-alpha-glucosaminyl]-O-acyl-1-phosphatidyl-1D-myo-inositol + diglyceride | endoplasmic reticulum | 2.-.-.- | YALI0E03960g or YALI0E12089g | 10793139

Genes: YALI0C23793g, YALI0E21934g, YALI0E17391g, YALI0A20922g, YALI0F20570g, YALI0F11649g, YALI0D04202g, YALI0E03960g, YALI0E12089g

Subsystem: Glycosylphosphatidylinositol (GPI)-anchor biosynthesis